Pathway: Metabolic pathways - Candidatus Uabimicrobium helgolandensis (part 1 of 6)
KEGG pathway uhl01100
Organism: Candidatus Uabimicrobium helgolandensis (Prokaryotes > Bacteria > Planctomycetota > Uabimicrobium)
Derived from the reference map by orthology, which does not show that the pathway is active here.
Class: Pathway map

[Fatty acid biosynthesis, elongation (module M00083, complete in this genome)]
Step 1: Acetyl-[acyl-carrier protein] + Malonyl-[acyl-carrier protein] <=> Acetoacetyl-[acp]. Acetyl-[acyl-carrier protein] + Malonyl-[acyl-carrier protein] <=> Acetoacetyl-[acp] + CO2 + Acyl-carrier protein (R04355, EC 2.3.1.179, 2.3.1.41, 2.3.1.-). Catalysed by 3-oxoacyl-[acyl-carrier-protein] synthase I: UABHE_005960, UABHE_006827; 3-oxoacyl-[acyl-carrier-protein] synthase II: fabF (UABHE_002614), UABHE_004756; fatty acid synthase, bacteria type: UABHE_005147.
Step 2: Acetoacetyl-[acp] <=> (3R)-3-Hydroxybutanoyl-[acyl-carrier protein]. (3R)-3-Hydroxybutanoyl-[acyl-carrier protein] + NADP+ <=> Acetoacetyl-[acp] + NADPH + H+ (R04533, EC 1.1.1.100, 2.3.1.-). Catalysed by 3-oxoacyl-[acyl-carrier protein] reductase: UABHE_003197, UABHE_004082, fabG (UABHE_004758), UABHE_005520; fatty acid synthase, bacteria type: UABHE_005147.
Step 3: (3R)-3-Hydroxybutanoyl-[acyl-carrier protein] <=> But-2-enoyl-[acyl-carrier protein]. (3R)-3-Hydroxybutanoyl-[acyl-carrier protein] <=> But-2-enoyl-[acyl-carrier protein] + H2O (R04428, EC 4.2.1.59, 2.3.1.-). Catalysed by 3-hydroxyacyl-[acyl-carrier-protein] dehydratase: UABHE_005965; fatty acid synthase, bacteria type: UABHE_005147.
Step 4: But-2-enoyl-[acyl-carrier protein] <=> Butyryl-[acp]. Butyryl-[acp] + NAD+ <=> But-2-enoyl-[acyl-carrier protein] + NADH + H+ (R04429, EC 2.3.1.-). Catalysed by fatty acid synthase, bacteria type: UABHE_005147.
Step 5: Butyryl-[acp] + Malonyl-[acyl-carrier protein] <=> 3-Oxohexanoyl-[acp]. Butyryl-[acp] + Malonyl-[acyl-carrier protein] <=> 3-Oxohexanoyl-[acp] + CO2 + Acyl-carrier protein (R04952, EC 2.3.1.179, 2.3.1.41, 2.3.1.-). Catalysed by 3-oxoacyl-[acyl-carrier-protein] synthase I: UABHE_005960, UABHE_006827; 3-oxoacyl-[acyl-carrier-protein] synthase II: fabF, UABHE_004756; fatty acid synthase, bacteria type: UABHE_005147.
Step 6: 3-Oxohexanoyl-[acp] <=> (3R)-3-Hydroxyhexanoyl-[acyl-carrier protein]. (3R)-3-Hydroxyhexanoyl-[acyl-carrier protein] + NADP+ <=> 3-Oxohexanoyl-[acp] + NADPH + H+ (R04953, EC 1.1.1.100, 2.3.1.-). Catalysed by 3-oxoacyl-[acyl-carrier protein] reductase: UABHE_003197, UABHE_004082, fabG, UABHE_005520; fatty acid synthase, bacteria type: UABHE_005147.
Step 7: (3R)-3-Hydroxyhexanoyl-[acyl-carrier protein] <=> trans-Hex-2-enoyl-[acp]. (3R)-3-Hydroxyhexanoyl-[acyl-carrier protein] <=> trans-Hex-2-enoyl-[acp] + H2O (R04954, EC 4.2.1.59, 2.3.1.-). Catalysed by 3-hydroxyacyl-[acyl-carrier-protein] dehydratase: UABHE_005965; fatty acid synthase, bacteria type: UABHE_005147.
Step 8: trans-Hex-2-enoyl-[acp] <=> Hexanoyl-[acp]. Hexanoyl-[acp] + NAD+ <=> trans-Hex-2-enoyl-[acp] + NADH + H+ (R04955, EC 2.3.1.-). Catalysed by fatty acid synthase, bacteria type: UABHE_005147.
Step 9: Hexanoyl-[acp] + Malonyl-[acyl-carrier protein] <=> 3-Oxooctanoyl-[acp]. Hexanoyl-[acp] + Malonyl-[acyl-carrier protein] <=> 3-Oxooctanoyl-[acp] + CO2 + Acyl-carrier protein (R04957, EC 2.3.1.179, 2.3.1.41, 2.3.1.-). Catalysed by 3-oxoacyl-[acyl-carrier-protein] synthase I: UABHE_005960, UABHE_006827; 3-oxoacyl-[acyl-carrier-protein] synthase II: fabF, UABHE_004756; fatty acid synthase, bacteria type: UABHE_005147.
Step 10: 3-Oxooctanoyl-[acp] <=> (3R)-3-Hydroxyoctanoyl-[acyl-carrier protein]. (3R)-3-Hydroxyoctanoyl-[acyl-carrier protein] + NADP+ <=> 3-Oxooctanoyl-[acp] + NADPH + H+ (R04536, EC 1.1.1.100, 2.3.1.-). Catalysed by 3-oxoacyl-[acyl-carrier protein] reductase: UABHE_003197, UABHE_004082, fabG, UABHE_005520; fatty acid synthase, bacteria type: UABHE_005147.
Step 11: (3R)-3-Hydroxyoctanoyl-[acyl-carrier protein] <=> trans-Oct-2-enoyl-[acp]. (3R)-3-Hydroxyoctanoyl-[acyl-carrier protein] <=> trans-Oct-2-enoyl-[acp] + H2O (R04537, EC 4.2.1.59, 2.3.1.-). Catalysed by 3-hydroxyacyl-[acyl-carrier-protein] dehydratase: UABHE_005965; fatty acid synthase, bacteria type: UABHE_005147.
Step 12: trans-Oct-2-enoyl-[acp] <=> Octanoyl-[acp]. Octanoyl-[acp] + NAD+ <=> trans-Oct-2-enoyl-[acp] + NADH + H+ (R04958, EC 2.3.1.-). Catalysed by fatty acid synthase, bacteria type: UABHE_005147.
Step 13: Octanoyl-[acp] + Malonyl-[acyl-carrier protein] <=> 3-Oxodecanoyl-[acp]. Octanoyl-[acp] + Malonyl-[acyl-carrier protein] <=> 3-Oxodecanoyl-[acp] + CO2 + Acyl-carrier protein (R04960, EC 2.3.1.179, 2.3.1.41, 2.3.1.-). Catalysed by 3-oxoacyl-[acyl-carrier-protein] synthase I: UABHE_005960, UABHE_006827; 3-oxoacyl-[acyl-carrier-protein] synthase II: fabF, UABHE_004756; fatty acid synthase, bacteria type: UABHE_005147.
Step 14: 3-Oxodecanoyl-[acp] <=> (3R)-3-Hydroxydecanoyl-[acyl-carrier protein]. (3R)-3-Hydroxydecanoyl-[acyl-carrier protein] + NADP+ <=> 3-Oxodecanoyl-[acp] + NADPH (R04534, EC 1.1.1.100, 2.3.1.-). Catalysed by 3-oxoacyl-[acyl-carrier protein] reductase: UABHE_003197, UABHE_004082, fabG, UABHE_005520; fatty acid synthase, bacteria type: UABHE_005147.
Step 15: (3R)-3-Hydroxydecanoyl-[acyl-carrier protein] <=> trans-Dec-2-enoyl-[acp]. (3R)-3-Hydroxydecanoyl-[acyl-carrier protein] <=> trans-Dec-2-enoyl-[acp] + H2O (R04535, EC 4.2.1.59, 2.3.1.-). Catalysed by 3-hydroxyacyl-[acyl-carrier-protein] dehydratase: UABHE_005965; fatty acid synthase, bacteria type: UABHE_005147.
Step 16: trans-Dec-2-enoyl-[acp] <=> Decanoyl-[acp]. Decanoyl-[acp] + NAD+ <=> trans-Dec-2-enoyl-[acp] + NADH + H+ (R04961, EC 2.3.1.-). Catalysed by fatty acid synthase, bacteria type: UABHE_005147.
Step 17: Decanoyl-[acp] + Malonyl-[acyl-carrier protein] <=> 3-Oxododecanoyl-[acp]. Decanoyl-[acp] + Malonyl-[acyl-carrier protein] <=> 3-Oxododecanoyl-[acp] + CO2 + Acyl-carrier protein (R04963, EC 2.3.1.179, 2.3.1.41, 2.3.1.-). Catalysed by 3-oxoacyl-[acyl-carrier-protein] synthase I: UABHE_005960, UABHE_006827; 3-oxoacyl-[acyl-carrier-protein] synthase II: fabF, UABHE_004756; fatty acid synthase, bacteria type: UABHE_005147.
Step 18: 3-Oxododecanoyl-[acp] <=> (3R)-3-Hydroxydodecanoyl-[acyl-carrier protein]. (3R)-3-Hydroxydodecanoyl-[acyl-carrier protein] + NADP+ <=> 3-Oxododecanoyl-[acp] + NADPH + H+ (R04964, EC 1.1.1.100, 2.3.1.-). Catalysed by 3-oxoacyl-[acyl-carrier protein] reductase: UABHE_003197, UABHE_004082, fabG, UABHE_005520; fatty acid synthase, bacteria type: UABHE_005147.
Step 19: (3R)-3-Hydroxydodecanoyl-[acyl-carrier protein] <=> trans-Dodec-2-enoyl-[acp]. (3R)-3-Hydroxydodecanoyl-[acyl-carrier protein] <=> trans-Dodec-2-enoyl-[acp] + H2O (R04965, EC 4.2.1.59, 2.3.1.-). Catalysed by 3-hydroxyacyl-[acyl-carrier-protein] dehydratase: UABHE_005965; fatty acid synthase, bacteria type: UABHE_005147.
Step 20: trans-Dodec-2-enoyl-[acp] <=> Dodecanoyl-[acyl-carrier protein]. Dodecanoyl-[acyl-carrier protein] + NAD+ <=> trans-Dodec-2-enoyl-[acp] + NADH + H+ (R04724, EC 2.3.1.-). Catalysed by fatty acid synthase, bacteria type: UABHE_005147.
Step 21: Dodecanoyl-[acyl-carrier protein] + Malonyl-[acyl-carrier protein] <=> 3-Oxotetradecanoyl-[acp]. Dodecanoyl-[acyl-carrier protein] + Malonyl-[acyl-carrier protein] <=> 3-Oxotetradecanoyl-[acp] + CO2 + Acyl-carrier protein (R04726, EC 2.3.1.179, 2.3.1.41, 2.3.1.-). Catalysed by 3-oxoacyl-[acyl-carrier-protein] synthase I: UABHE_005960, UABHE_006827; 3-oxoacyl-[acyl-carrier-protein] synthase II: fabF, UABHE_004756; fatty acid synthase, bacteria type: UABHE_005147.
Step 22: 3-Oxotetradecanoyl-[acp] <=> (3R)-3-Hydroxytetradecanoyl-[acyl-carrier protein]. (3R)-3-Hydroxytetradecanoyl-[acyl-carrier protein] + NADP+ <=> 3-Oxotetradecanoyl-[acp] + NADPH + H+ (R04566, EC 1.1.1.100, 2.3.1.-). Catalysed by 3-oxoacyl-[acyl-carrier protein] reductase: UABHE_003197, UABHE_004082, fabG, UABHE_005520; fatty acid synthase, bacteria type: UABHE_005147.
Step 23: (3R)-3-Hydroxytetradecanoyl-[acyl-carrier protein] <=> trans-Tetradec-2-enoyl-[acp]. (3R)-3-Hydroxytetradecanoyl-[acyl-carrier protein] <=> trans-Tetradec-2-enoyl-[acp] + H2O (R04568, EC 4.2.1.59, 2.3.1.-). Catalysed by 3-hydroxyacyl-[acyl-carrier-protein] dehydratase: UABHE_005965; fatty acid synthase, bacteria type: UABHE_005147.
Step 24: trans-Tetradec-2-enoyl-[acp] <=> Tetradecanoyl-[acp]. Tetradecanoyl-[acp] + NAD+ <=> trans-Tetradec-2-enoyl-[acp] + NADH + H+ (R04966, EC 2.3.1.-). Catalysed by fatty acid synthase, bacteria type: UABHE_005147.
Step 25: Tetradecanoyl-[acp] + Malonyl-[acyl-carrier protein] <=> 3-Oxohexadecanoyl-[acp]. Tetradecanoyl-[acp] + Malonyl-[acyl-carrier protein] <=> 3-Oxohexadecanoyl-[acp] + CO2 + Acyl-carrier protein (R04968, EC 2.3.1.179, 2.3.1.41, 2.3.1.-). Catalysed by 3-oxoacyl-[acyl-carrier-protein] synthase I: UABHE_005960, UABHE_006827; 3-oxoacyl-[acyl-carrier-protein] synthase II: fabF, UABHE_004756; fatty acid synthase, bacteria type: UABHE_005147.
Step 26: 3-Oxohexadecanoyl-[acp] <=> (3R)-3-Hydroxypalmitoyl-[acyl-carrier protein]. (3R)-3-Hydroxypalmitoyl-[acyl-carrier protein] + NADP+ <=> 3-Oxohexadecanoyl-[acp] + NADPH + H+ (R04543, EC 1.1.1.100, 2.3.1.-). Catalysed by 3-oxoacyl-[acyl-carrier protein] reductase: UABHE_003197, UABHE_004082, fabG, UABHE_005520; fatty acid synthase, bacteria type: UABHE_005147.
Step 27: (3R)-3-Hydroxypalmitoyl-[acyl-carrier protein] <=> trans-Hexadec-2-enoyl-[acp]. (3R)-3-Hydroxypalmitoyl-[acyl-carrier protein] <=> trans-Hexadec-2-enoyl-[acp] + H2O (R04544, EC 4.2.1.59, 2.3.1.-). Catalysed by 3-hydroxyacyl-[acyl-carrier-protein] dehydratase: UABHE_005965; fatty acid synthase, bacteria type: UABHE_005147.
Step 28: trans-Hexadec-2-enoyl-[acp] <=> Hexadecanoyl-[acp]. Hexadecanoyl-[acp] + NAD+ <=> trans-Hexadec-2-enoyl-[acp] + NADH + H+ (R04969, EC 2.3.1.-). Catalysed by fatty acid synthase, bacteria type: UABHE_005147.

[beta-Oxidation (module M00087, complete in this genome)]
Step 1: Palmitoyl-CoA <=> trans-Hexadec-2-enoyl-CoA. Palmitoyl-CoA + FAD <=> trans-Hexadec-2-enoyl-CoA + FADH2 (R01279, EC 1.3.3.6). Catalysed by acyl-CoA oxidase: UABHE_001046.
Step 2: trans-Hexadec-2-enoyl-CoA <=> (S)-3-Hydroxyhexadecanoyl-CoA. (S)-3-Hydroxyhexadecanoyl-CoA <=> trans-Hexadec-2-enoyl-CoA + H2O (R04738, EC 4.2.1.17). Catalysed by 3-hydroxyacyl-CoA dehydrogenase / enoyl-CoA hydratase / 3-hydroxybutyryl-CoA epimerase: UABHE_002235.
Step 3: (S)-3-Hydroxyhexadecanoyl-CoA <=> 3-Oxopalmitoyl-CoA. (S)-3-Hydroxyhexadecanoyl-CoA + NAD+ <=> 3-Oxopalmitoyl-CoA + NADH + H+ (R04737, EC 1.1.1.35). Catalysed by 3-hydroxyacyl-CoA dehydrogenase / enoyl-CoA hydratase / 3-hydroxybutyryl-CoA epimerase: UABHE_002235; 3-hydroxyacyl-CoA dehydrogenase: UABHE_002078.
Step 4: 3-Oxopalmitoyl-CoA <=> Tetradecanoyl-CoA + Acetyl-CoA. Tetradecanoyl-CoA + Acetyl-CoA <=> CoA + 3-Oxopalmitoyl-CoA (R03991, EC 2.3.1.16). Catalysed by acetyl-CoA acyltransferase: UABHE_000550, UABHE_002077, UABHE_002236.
Step 5: Tetradecanoyl-CoA <=> trans-Tetradec-2-enoyl-CoA. Tetradecanoyl-CoA + FAD <=> trans-Tetradec-2-enoyl-CoA + FADH2 (R03990, EC 1.3.3.6). Catalysed by acyl-CoA oxidase: UABHE_001046.
Step 6: trans-Tetradec-2-enoyl-CoA <=> (S)-3-Hydroxytetradecanoyl-CoA. (S)-3-Hydroxytetradecanoyl-CoA <=> trans-Tetradec-2-enoyl-CoA + H2O (R04740, EC 4.2.1.17). Catalysed by 3-hydroxyacyl-CoA dehydrogenase / enoyl-CoA hydratase / 3-hydroxybutyryl-CoA epimerase: UABHE_002235.
Step 7: (S)-3-Hydroxytetradecanoyl-CoA <=> 3-Oxotetradecanoyl-CoA. (S)-3-Hydroxytetradecanoyl-CoA + NAD+ <=> 3-Oxotetradecanoyl-CoA + NADH (R04739, EC 1.1.1.35). Catalysed by 3-hydroxyacyl-CoA dehydrogenase / enoyl-CoA hydratase / 3-hydroxybutyryl-CoA epimerase: UABHE_002235; 3-hydroxyacyl-CoA dehydrogenase: UABHE_002078.
Step 8: 3-Oxotetradecanoyl-CoA <=> Lauroyl-CoA + Acetyl-CoA. Lauroyl-CoA + Acetyl-CoA <=> CoA + 3-Oxotetradecanoyl-CoA (R03858, EC 2.3.1.16). Catalysed by acetyl-CoA acyltransferase: UABHE_000550, UABHE_002077, UABHE_002236.
Step 9: Lauroyl-CoA <=> 2-trans-Dodecenoyl-CoA. Lauroyl-CoA + FAD <=> 2-trans-Dodecenoyl-CoA + FADH2 (R03857, EC 1.3.3.6). Catalysed by acyl-CoA oxidase: UABHE_001046.
Step 10: 2-trans-Dodecenoyl-CoA <=> (S)-3-Hydroxydodecanoyl-CoA. (S)-3-Hydroxydodecanoyl-CoA <=> 2-trans-Dodecenoyl-CoA + H2O (R04170, EC 4.2.1.17). Catalysed by 3-hydroxyacyl-CoA dehydrogenase / enoyl-CoA hydratase / 3-hydroxybutyryl-CoA epimerase: UABHE_002235.
Step 11: (S)-3-Hydroxydodecanoyl-CoA <=> 3-Oxododecanoyl-CoA. (S)-3-Hydroxydodecanoyl-CoA + NAD+ <=> 3-Oxododecanoyl-CoA + NADH + H+ (R04741, EC 1.1.1.35). Catalysed by 3-hydroxyacyl-CoA dehydrogenase / enoyl-CoA hydratase / 3-hydroxybutyryl-CoA epimerase: UABHE_002235; 3-hydroxyacyl-CoA dehydrogenase: UABHE_002078.
Step 12: 3-Oxododecanoyl-CoA <=> Decanoyl-CoA + Acetyl-CoA. Decanoyl-CoA + Acetyl-CoA <=> CoA + 3-Oxododecanoyl-CoA (R04742, EC 2.3.1.16). Catalysed by acetyl-CoA acyltransferase: UABHE_000550, UABHE_002077, UABHE_002236.
Step 13: Decanoyl-CoA <=> trans-Dec-2-enoyl-CoA. Decanoyl-CoA + FAD <=> trans-Dec-2-enoyl-CoA + FADH2 (R04754, EC 1.3.3.6). Catalysed by acyl-CoA oxidase: UABHE_001046.
Step 14: trans-Dec-2-enoyl-CoA <=> (S)-Hydroxydecanoyl-CoA. (S)-Hydroxydecanoyl-CoA <=> trans-Dec-2-enoyl-CoA + H2O (R04744, EC 4.2.1.17). Catalysed by 3-hydroxyacyl-CoA dehydrogenase / enoyl-CoA hydratase / 3-hydroxybutyryl-CoA epimerase: UABHE_002235.
Step 15: (S)-Hydroxydecanoyl-CoA <=> 3-Oxodecanoyl-CoA. (S)-Hydroxydecanoyl-CoA + NAD+ <=> 3-Oxodecanoyl-CoA + NADH + H+ (R04743, EC 1.1.1.35). Catalysed by 3-hydroxyacyl-CoA dehydrogenase: UABHE_002078.
Step 16: 3-Oxodecanoyl-CoA <=> Octanoyl-CoA + Acetyl-CoA. Octanoyl-CoA + Acetyl-CoA <=> CoA + 3-Oxodecanoyl-CoA (R03778, EC 2.3.1.16). Catalysed by acetyl-CoA acyltransferase: UABHE_000550, UABHE_002077, UABHE_002236.
Step 17: Octanoyl-CoA <=> trans-Oct-2-enoyl-CoA. Octanoyl-CoA + FAD <=> trans-Oct-2-enoyl-CoA + FADH2 (R03777, EC 1.3.3.6). Catalysed by acyl-CoA oxidase: UABHE_001046.
Step 18: trans-Oct-2-enoyl-CoA <=> (S)-3-Hydroxyoctanoyl-CoA. (S)-3-Hydroxyoctanoyl-CoA <=> trans-Oct-2-enoyl-CoA + H2O (R04746, EC 4.2.1.17). Catalysed by 3-hydroxyacyl-CoA dehydrogenase / enoyl-CoA hydratase / 3-hydroxybutyryl-CoA epimerase: UABHE_002235.
Step 19: (S)-3-Hydroxyoctanoyl-CoA <=> 3-Oxooctanoyl-CoA. (S)-3-Hydroxyoctanoyl-CoA + NAD+ <=> 3-Oxooctanoyl-CoA + NADH + H+ (R04745, EC 1.1.1.35). Catalysed by 3-hydroxyacyl-CoA dehydrogenase / enoyl-CoA hydratase / 3-hydroxybutyryl-CoA epimerase: UABHE_002235; 3-hydroxyacyl-CoA dehydrogenase: UABHE_002078.
Step 20: 3-Oxooctanoyl-CoA <=> Hexanoyl-CoA + Acetyl-CoA. Hexanoyl-CoA + Acetyl-CoA <=> CoA + 3-Oxooctanoyl-CoA (R04747, EC 2.3.1.16). Catalysed by acetyl-CoA acyltransferase: UABHE_000550, UABHE_002077, UABHE_002236.
Step 21: Hexanoyl-CoA <=> trans-Hex-2-enoyl-CoA. Hexanoyl-CoA + FAD <=> trans-Hex-2-enoyl-CoA + FADH2 (R04751, EC 1.3.3.6, 1.3.8.1). Catalysed by acyl-CoA oxidase: UABHE_001046; butyryl-CoA dehydrogenase: UABHE_002132, UABHE_002757.
Step 22: trans-Hex-2-enoyl-CoA <=> (S)-Hydroxyhexanoyl-CoA. (S)-Hydroxyhexanoyl-CoA <=> trans-Hex-2-enoyl-CoA + H2O (R04749, EC 4.2.1.17). Catalysed by 3-hydroxyacyl-CoA dehydrogenase / enoyl-CoA hydratase / 3-hydroxybutyryl-CoA epimerase: UABHE_002235.
Step 23: (S)-Hydroxyhexanoyl-CoA <=> 3-Oxohexanoyl-CoA. (S)-Hydroxyhexanoyl-CoA + NAD+ <=> 3-Oxohexanoyl-CoA + NADH + H+ (R04748, EC 1.1.1.35). Catalysed by 3-hydroxyacyl-CoA dehydrogenase / enoyl-CoA hydratase / 3-hydroxybutyryl-CoA epimerase: UABHE_002235; 3-hydroxyacyl-CoA dehydrogenase: UABHE_002078.
Step 24: 3-Oxohexanoyl-CoA <=> Butanoyl-CoA + Acetyl-CoA. Acetyl-CoA + Butanoyl-CoA <=> CoA + 3-Oxohexanoyl-CoA (R01177, EC 2.3.1.16, 2.3.1.9). Catalysed by acetyl-CoA C-acetyltransferase: UABHE_005574; acetyl-CoA acyltransferase: UABHE_000550, UABHE_002077, UABHE_002236.
Step 25: Butanoyl-CoA <=> Crotonoyl-CoA. Butanoyl-CoA + FAD <=> FADH2 + Crotonoyl-CoA (R01175, EC 1.3.3.6, 1.3.8.1). Catalysed by acyl-CoA oxidase: UABHE_001046; butyryl-CoA dehydrogenase: UABHE_002132, UABHE_002757.
Step 26: Crotonoyl-CoA <=> (S)-3-Hydroxybutanoyl-CoA. (S)-3-Hydroxybutanoyl-CoA <=> Crotonoyl-CoA + H2O (R03026, EC 4.2.1.150, 4.2.1.17). Catalysed by short-chain-enoyl-CoA hydratase: UABHE_001309; 3-hydroxyacyl-CoA dehydrogenase / enoyl-CoA hydratase / 3-hydroxybutyryl-CoA epimerase: UABHE_002235.
Step 27: (S)-3-Hydroxybutanoyl-CoA <=> Acetoacetyl-CoA. (S)-3-Hydroxybutanoyl-CoA + NAD+ <=> Acetoacetyl-CoA + NADH + H+ (R01975, EC 1.1.1.35). Catalysed by 3-hydroxyacyl-CoA dehydrogenase / enoyl-CoA hydratase / 3-hydroxybutyryl-CoA epimerase: UABHE_002235; 3-hydroxyacyl-CoA dehydrogenase: UABHE_002078.
Step 28: Acetoacetyl-CoA <=> Acetyl-CoA. 2 Acetyl-CoA <=> CoA + Acetoacetyl-CoA (R00238, EC 2.3.1.16, 2.3.1.9). Catalysed by acetyl-CoA C-acetyltransferase: UABHE_005574; acetyl-CoA acyltransferase: UABHE_000550, UABHE_002077, UABHE_002236.

[Citrate cycle (TCA cycle, Krebs cycle) (module M00009, complete in this genome)]
Step 1: Acetyl-CoA + Oxaloacetate <=> Citrate. Citrate + CoA <=> Acetyl-CoA + H2O + Oxaloacetate (R00351, EC 2.3.3.1). Catalysed by citrate synthase: UABHE_005680.
Step 2: Citrate <=> Isocitrate. Citrate <=> cis-Aconitate + H2O (R01325, EC 4.2.1.3). Catalysed by aconitate hydratase 2 / 2-methylisocitrate dehydratase: UABHE_006181. Then: Isocitrate <=> cis-Aconitate + H2O (R01900, EC 4.2.1.3). Catalysed by aconitate hydratase 2 / 2-methylisocitrate dehydratase: UABHE_006181. Alternatively: Citrate <=> Isocitrate (R01324, EC 4.2.1.3). Catalysed by aconitate hydratase 2 / 2-methylisocitrate dehydratase: UABHE_006181.
Step 3: Isocitrate <=> 2-Oxoglutarate. Isocitrate + NADP+ <=> Oxalosuccinate + NADPH + H+ (R01899, EC 1.1.1.42). Catalysed by isocitrate dehydrogenase: UABHE_003562. Then: Oxalosuccinate <=> 2-Oxoglutarate + CO2 (R00268, EC 1.1.1.42). Catalysed by isocitrate dehydrogenase: UABHE_003562. Alternatively: Isocitrate + NADP+ <=> 2-Oxoglutarate + CO2 + NADPH + H+ (R00267, EC 1.1.1.42). Catalysed by isocitrate dehydrogenase: UABHE_003562.
Step 4: 2-Oxoglutarate + Enzyme N6-(lipoyl)lysine => [Dihydrolipoyllysine-residue succinyltransferase] S-succinyldihydrolipoyllysine. 2-Oxoglutarate + Thiamin diphosphate <=> 3-Carboxy-1-hydroxypropyl-ThPP + CO2 (R00621, EC 1.2.4.2). Catalysed by 2-oxoglutarate dehydrogenase E1 component: UABHE_000945. Then: 3-Carboxy-1-hydroxypropyl-ThPP + Enzyme N6-(lipoyl)lysine <=> [Dihydrolipoyllysine-residue succinyltransferase] S-succinyldihydrolipoyllysine + Thiamin diphosphate (R03316, EC 1.2.4.2). Catalysed by 2-oxoglutarate dehydrogenase E1 component: UABHE_000945. Alternatively: 2-Oxoglutarate + Enzyme N6-(lipoyl)lysine <=> [Dihydrolipoyllysine-residue succinyltransferase] S-succinyldihydrolipoyllysine + CO2 (R01700, EC 1.2.4.2). Catalysed by 2-oxoglutarate dehydrogenase E1 component: UABHE_000945.
Step 5: [Dihydrolipoyllysine-residue succinyltransferase] S-succinyldihydrolipoyllysine => Succinyl-CoA + Enzyme N6-(dihydrolipoyl)lysine. Succinyl-CoA + Enzyme N6-(dihydrolipoyl)lysine <=> CoA + [Dihydrolipoyllysine-residue succinyltransferase] S-succinyldihydrolipoyllysine (R02570, EC 2.3.1.61). Catalysed by 2-oxoglutarate dehydrogenase E2 component (dihydrolipoamide succinyltransferase): odhB (UABHE_005240), UABHE_006701.
Step 6: Enzyme N6-(dihydrolipoyl)lysine <=> Enzyme N6-(lipoyl)lysine. Enzyme N6-(dihydrolipoyl)lysine + NAD+ <=> Enzyme N6-(lipoyl)lysine + NADH + H+ (R07618, EC 1.8.1.4). Catalysed by dihydrolipoyl dehydrogenase: lpdA (UABHE_005043), lpdA (UABHE_005241), lpdA (UABHE_006473).
Alternative to steps 4-5: 2-Oxoglutarate <=> Succinyl-CoA. 2 Reduced ferredoxin + Succinyl-CoA + CO2 + 2 H+ <=> 2 Oxidized ferredoxin + 2-Oxoglutarate + CoA (R01197, EC 1.2.7.11, 1.2.7.3). Catalysed by 2-oxoglutarate/2-oxoacid ferredoxin oxidoreductase subunit alpha: UABHE_005022; 2-oxoglutarate/2-oxoacid ferredoxin oxidoreductase subunit beta: UABHE_005023.
Step 7: Succinyl-CoA <=> Succinate. ATP + Succinate + CoA <=> ADP + Orthophosphate + Succinyl-CoA (R00405, EC 6.2.1.5). Catalysed by succinyl-CoA synthetase alpha subunit: sucD (UABHE_002441); succinyl-CoA synthetase beta subunit: sucC (UABHE_002442).
Step 8: Succinate <=> Fumarate. Quinone + Succinate <=> Hydroquinone + Fumarate (R02164, EC 1.3.5.1). Catalysed by succinate dehydrogenase flavoprotein subunit: UABHE_000116; succinate dehydrogenase iron-sulfur subunit: UABHE_000115; succinate dehydrogenase cytochrome b subunit: UABHE_000117.
Step 9: Fumarate <=> (S)-Malate. (S)-Malate <=> Fumarate + H2O (R01082, EC 4.2.1.2). Catalysed by fumarate hydratase, class II: fumC (UABHE_006577).
Step 10: (S)-Malate <=> Oxaloacetate. (S)-Malate + NAD+ <=> Oxaloacetate + NADH + H+ (R00342, EC 1.1.1.37). Catalysed by malate dehydrogenase: UABHE_002945.

[Glycolysis (Embden-Meyerhof pathway), glucose => pyruvate (module M00001, complete in this genome)]
Step 1: alpha-D-Glucose <=> alpha-D-Glucose 6-phosphate. ATP + alpha-D-Glucose <=> ADP + alpha-D-Glucose 6-phosphate (R01786, EC 2.7.1.2). Catalysed by glucokinase: UABHE_002661.
Step 2: alpha-D-Glucose 6-phosphate <=> D-Fructose 6-phosphate (R13199, EC 5.3.1.9). Catalysed by transaldolase / glucose-6-phosphate isomerase: UABHE_000884.
Step 3: D-Fructose 6-phosphate <=> D-Fructose 1,6-bisphosphate. ATP + D-Fructose 6-phosphate <=> ADP + D-Fructose 1,6-bisphosphate (R00756, EC 2.7.1.11). Catalysed by ATP-dependent phosphofructokinase / diphosphate-dependent phosphofructokinase: UABHE_001052, UABHE_001517, UABHE_005863.
Step 4: D-Fructose 1,6-bisphosphate <=> Glycerone phosphate + D-Glyceraldehyde 3-phosphate (R01068, EC 4.1.2.13). Catalysed by fructose-bisphosphate aldolase, class I: UABHE_002359.
Step 5: Glycerone phosphate <=> D-Glyceraldehyde 3-phosphate. D-Glyceraldehyde 3-phosphate <=> Glycerone phosphate (R01015, EC 5.3.1.1). Catalysed by triosephosphate isomerase (TIM): tpiA (UABHE_005587).
Step 6: D-Glyceraldehyde 3-phosphate <=> 3-Phospho-D-glyceroyl phosphate. D-Glyceraldehyde 3-phosphate + Orthophosphate + NAD+ <=> 3-Phospho-D-glyceroyl phosphate + NADH + H+ (R01061, EC 1.2.1.12). Catalysed by glyceraldehyde 3-phosphate dehydrogenase (phosphorylating): gap (UABHE_006711).
Step 7: 3-Phospho-D-glyceroyl phosphate <=> 3-Phospho-D-glycerate. ATP + 3-Phospho-D-glycerate <=> ADP + 3-Phospho-D-glyceroyl phosphate (R01512, EC 2.7.2.3). Catalysed by phosphoglycerate kinase: pgk (UABHE_001762).
Step 8: 3-Phospho-D-glycerate <=> 2-Phospho-D-glycerate. 2-Phospho-D-glycerate <=> 3-Phospho-D-glycerate (R01518, EC 5.4.2.11, 5.4.2.12). Catalysed by 2,3-bisphosphoglycerate-dependent phosphoglycerate mutase: UABHE_004051; 2,3-bisphosphoglycerate-independent phosphoglycerate mutase: gpmI (UABHE_001670).
Step 9: 2-Phospho-D-glycerate <=> Phosphoenolpyruvate. 2-Phospho-D-glycerate <=> Phosphoenolpyruvate + H2O (R00658, EC 4.2.1.11). Catalysed by enolase 1/2/3: eno (UABHE_001859).
Step 10: Phosphoenolpyruvate <=> Pyruvate. ATP + Pyruvate <=> ADP + Phosphoenolpyruvate (R00200, EC 2.7.1.40). Catalysed by pyruvate kinase: pyk (UABHE_000485).

[Heme biosynthesis, plants and bacteria, glutamate => heme (module M00121, complete in this genome)]
Step 1: L-Glutamate <=> L-Glutamyl-tRNA(Glu). tRNA(Glu) + L-Glutamate + ATP <=> L-Glutamyl-tRNA(Glu) + Diphosphate + AMP (R05578, EC 6.1.1.17). Catalysed by glutamyl-tRNA synthetase: gltX (UABHE_005126).
Step 2: L-Glutamyl-tRNA(Glu) <=> (S)-4-Amino-5-oxopentanoate. L-Glutamyl-tRNA(Glu) + NADPH + H+ <=> (S)-4-Amino-5-oxopentanoate + tRNA(Glu) + NADP+ (R04109, EC 1.2.1.70). Catalysed by glutamyl-tRNA reductase: hemA (UABHE_005013).
Step 3: (S)-4-Amino-5-oxopentanoate <=> 5-Aminolevulinate. 5-Aminolevulinate <=> (S)-4-Amino-5-oxopentanoate (R02272, EC 5.4.3.8). Catalysed by glutamate-1-semialdehyde 2,1-aminomutase: hemL (UABHE_005217).
Step 4: 5-Aminolevulinate <=> Porphobilinogen. 2 5-Aminolevulinate <=> Porphobilinogen + 2 H2O (R00036, EC 4.2.1.24). Catalysed by porphobilinogen synthase: hemB (UABHE_003343).
Step 5: Porphobilinogen <=> Hydroxymethylbilane. 4 Porphobilinogen + H2O <=> Hydroxymethylbilane + 4 Ammonia (R00084, EC 2.5.1.61). Catalysed by hydroxymethylbilane synthase: hemC (UABHE_003498).
Step 6: Hydroxymethylbilane <=> Uroporphyrinogen III. Hydroxymethylbilane <=> Uroporphyrinogen III + H2O (R03165, EC 4.2.1.75). Catalysed by uroporphyrinogen-III synthase: UABHE_002177.
Step 7: Uroporphyrinogen III <=> Coproporphyrinogen III. Uroporphyrinogen III <=> Coproporphyrinogen III + 4 CO2 (R03197, EC 4.1.1.37). Catalysed by uroporphyrinogen decarboxylase: hemE (UABHE_001382).
Step 8: Coproporphyrinogen III <=> Protoporphyrinogen IX. Coproporphyrinogen III + Oxygen <=> Protoporphyrinogen IX + 2 CO2 + 2 H2O (R03220, EC 1.3.3.3). Catalysed by coproporphyrinogen III oxidase: hemF (UABHE_000236).
Step 9: Protoporphyrinogen IX <=> Protoporphyrin. Protoporphyrinogen IX + 3 Oxygen <=> Protoporphyrin + 3 Hydrogen peroxide (R03222, EC 1.3.3.4). Catalysed by protoporphyrinogen/coproporphyrinogen III oxidase: hemG (UABHE_001381).
Step 10: Protoporphyrin <=> Heme. Protoporphyrin + Fe2+ <=> Heme + 2 H+ (R00310, EC 4.98.1.1). Catalysed by protoporphyrin/coproporphyrin ferrochelatase: hemH (UABHE_005194).

[PreQ1 biosynthesis, GTP => 7-Aminomethyl-7-deazaguanine (module M00988, complete in this genome)]
Step 1: GTP <=> Formamidopyrimidine nucleoside triphosphate. GTP + H2O <=> Formamidopyrimidine nucleoside triphosphate (R00428, EC 3.5.4.16). Catalysed by GTP cyclohydrolase IA: folE (UABHE_004233), folE (UABHE_005934).
Step 2: Formamidopyrimidine nucleoside triphosphate <=> 2,5-Diaminopyrimidine nucleoside triphosphate. Formamidopyrimidine nucleoside triphosphate + H2O <=> 2,5-Diaminopyrimidine nucleoside triphosphate + Formate (R05046, EC 3.5.4.16). Catalysed by GTP cyclohydrolase IA: folE.
Step 3: 2,5-Diaminopyrimidine nucleoside triphosphate <=> 2,5-Diamino-6-(5'-triphosphoryl-3',4'-trihydroxy-2'-oxopentyl)-amino-4-oxopyrimidine (R05048, EC 3.5.4.16). Catalysed by GTP cyclohydrolase IA: folE.
Step 4: 2,5-Diamino-6-(5'-triphosphoryl-3',4'-trihydroxy-2'-oxopentyl)-amino-4-oxopyrimidine <=> 7,8-Dihydroneopterin 3'-triphosphate. 7,8-Dihydroneopterin 3'-triphosphate + H2O <=> 2,5-Diamino-6-(5'-triphosphoryl-3',4'-trihydroxy-2'-oxopentyl)-amino-4-oxopyrimidine (R04639, EC 3.5.4.16). Catalysed by GTP cyclohydrolase IA: folE.
Step 5: 7,8-Dihydroneopterin 3'-triphosphate <=> 6-Carboxy-5,6,7,8-tetrahydropterin. 7,8-Dihydroneopterin 3'-triphosphate + H2O <=> 6-Carboxy-5,6,7,8-tetrahydropterin + Acetaldehyde + Triphosphate (R09959, EC 4.1.2.50). Catalysed by 6-pyruvoyltetrahydropterin/6-carboxytetrahydropterin synthase: queD (UABHE_005935).
Step 6: 6-Carboxy-5,6,7,8-tetrahydropterin <=> 7-Carboxy-7-carbaguanine. 6-Carboxy-5,6,7,8-tetrahydropterin <=> 7-Carboxy-7-carbaguanine + Ammonia (R10002, EC 4.3.99.3). Catalysed by 7-carboxy-7-deazaguanine synthase: UABHE_003490.
Step 7: 7-Carboxy-7-carbaguanine <=> 7-Cyano-7-carbaguanine. 2 ATP + Ammonia + 7-Carboxy-7-carbaguanine <=> 2 AMP + 2 Diphosphate + 7-Cyano-7-carbaguanine (R09978, EC 6.3.4.20). Catalysed by 7-cyano-7-deazaguanine synthase: queC (UABHE_001552).
Step 8: 7-Cyano-7-carbaguanine <=> 7-Aminomethyl-7-carbaguanine. 7-Aminomethyl-7-carbaguanine + 2 NADP+ <=> 7-Cyano-7-carbaguanine + 2 NADPH + 2 H+ (R07605, EC 1.7.1.13). Catalysed by 7-cyano-7-deazaguanine reductase: queF (UABHE_004871).

[Tryptophan biosynthesis, chorismate => tryptophan (module M00023, complete in this genome)]
Step 1: Chorismate <=> Anthranilate. Chorismate + Ammonia <=> Anthranilate + Pyruvate + H2O (R00985, EC 4.1.3.27). Catalysed by anthranilate synthase component I: UABHE_001459; anthranilate synthase component II: UABHE_001460. Alternatively: Chorismate + L-Glutamine <=> Anthranilate + Pyruvate + L-Glutamate (R00986, EC 4.1.3.27). Catalysed by anthranilate synthase component I: UABHE_001459; anthranilate synthase component II: UABHE_001460.
Step 2: Anthranilate <=> N-(5-Phospho-D-ribosyl)anthranilate. N-(5-Phospho-D-ribosyl)anthranilate + Diphosphate <=> Anthranilate + 5-Phospho-alpha-D-ribose 1-diphosphate (R01073, EC 2.4.2.18). Catalysed by anthranilate phosphoribosyltransferase: trpD (UABHE_001461).
Step 3: N-(5-Phospho-D-ribosyl)anthranilate <=> 1-(2-Carboxyphenylamino)-1-deoxy-D-ribulose 5-phosphate (R03509, EC 5.3.1.24). Catalysed by phosphoribosylanthranilate isomerase: UABHE_001463.
Step 4: 1-(2-Carboxyphenylamino)-1-deoxy-D-ribulose 5-phosphate <=> Indoleglycerol phosphate. 1-(2-Carboxyphenylamino)-1-deoxy-D-ribulose 5-phosphate <=> Indoleglycerol phosphate + CO2 + H2O (R03508, EC 4.1.1.48). Catalysed by indole-3-glycerol phosphate synthase: trpC (UABHE_001462).
Step 5: Indoleglycerol phosphate <=> L-Tryptophan. L-Serine + Indoleglycerol phosphate <=> L-Tryptophan + D-Glyceraldehyde 3-phosphate + H2O (R02722, EC 4.2.1.20). Catalysed by tryptophan synthase alpha chain: trpA (UABHE_001465); tryptophan synthase beta chain: trpB (UABHE_001464).

[Histidine degradation, histidine => N-formiminoglutamate => glutamate (module M00045, complete in this genome)]
Step 1: L-Histidine <=> Urocanate. L-Histidine <=> Urocanate + Ammonia (R01168, EC 4.3.1.3). Catalysed by histidine ammonia-lyase: UABHE_000600, UABHE_005961.
Step 2: Urocanate <=> 4-Imidazolone-5-propanoate. 4-Imidazolone-5-propanoate <=> Urocanate + H2O (R02914, EC 4.2.1.49). Catalysed by urocanate hydratase: UABHE_002598.
Step 3: 4-Imidazolone-5-propanoate <=> N-Formimino-L-glutamate. 4-Imidazolone-5-propanoate + H2O <=> N-Formimino-L-glutamate (R02288, EC 3.5.2.7). Catalysed by imidazolonepropionase: hutI (UABHE_004031).
Step 4: N-Formimino-L-glutamate <=> N-Formyl-L-glutamate. N-Formimino-L-glutamate + H2O <=> N-Formyl-L-glutamate + Ammonia (R02286, EC 3.5.3.13). Catalysed by formimidoylglutamate deiminase: hutF (UABHE_000837).
Step 5: N-Formyl-L-glutamate <=> L-Glutamate. N-Formyl-L-glutamate + H2O <=> Formate + L-Glutamate (R00525, EC 3.5.1.68). Catalysed by N-formylglutamate deformylase: UABHE_000838.
Alternative to steps 4-5: N-Formimino-L-glutamate <=> L-Glutamate. 5-Formiminotetrahydrofolate + L-Glutamate <=> Tetrahydrofolate + N-Formimino-L-glutamate (R02287, EC 2.1.2.5). Catalysed by glutamate formiminotransferase / 5-formyltetrahydrofolate cyclo-ligase: ftcD (UABHE_002388).

[Adenine ribonucleotide degradation, AMP => Urate (module M00958, complete in this genome)]
Step 1: AMP <=> IMP. Reaction R00181. No gene is listed for this step.
Step 2: IMP <=> Inosine. IMP + H2O <=> Inosine + Orthophosphate (R01126, EC 3.1.3.5). Catalysed by 5'/3'-nucleotidase: surE (UABHE_002553); 5'-nucleotidase / UDP-sugar diphosphatase: UABHE_006111.
Step 3: From the substrate of step 1: AMP <=> Adenosine. AMP + H2O <=> Adenosine + Orthophosphate (R00183, EC 3.1.3.5). Catalysed by 5'/3'-nucleotidase: surE; 5'-nucleotidase / UDP-sugar diphosphatase: UABHE_006111.
Step 4: Adenosine <=> Inosine. Adenosine + H2O <=> Inosine + Ammonia (R01560, EC 3.5.4.4). Catalysed by adenosine deaminase: add (UABHE_002899).
Step 5: Inosine <=> Hypoxanthine. Inosine + Orthophosphate <=> Hypoxanthine + alpha-D-Ribose 1-phosphate (R01863, EC 2.4.2.1). Catalysed by purine-nucleoside phosphorylase: UABHE_005331.
Step 6: Hypoxanthine <=> Xanthine. Hypoxanthine + NAD+ + H2O <=> Xanthine + NADH + H+ (R01768, EC 1.17.1.4). Catalysed by xanthine dehydrogenase YagS FAD-binding subunit: UABHE_001580; xanthine dehydrogenase small subunit: UABHE_004234; xanthine dehydrogenase large subunit: UABHE_004235.
Step 7: Xanthine <=> Urate. Xanthine + NAD+ + H2O <=> Urate + NADH + H+ (R02103, EC 1.17.1.4). Catalysed by xanthine dehydrogenase YagS FAD-binding subunit: UABHE_001580; xanthine dehydrogenase small subunit: UABHE_004234; xanthine dehydrogenase large subunit: UABHE_004235.
